One subsystem of model_saz_final (SophiaSantos/DesignOptimizationMicrobialCommunities), a genome-scale metabolic model of an organism or community that the file does not name: 19 reactions and 10 genes.

- Thiosulfate + 3 H2O <-> 2 Sulfite + 3 H+ in the cytoplasmic. 3 H2O + Thiosulfate <=> 3 H+ + 2 Sulfite (EC 2.8.1.1), encoded by SULAZ_1408 or SULAZ_1107.
- Sulfite + 3 NADH + 3 H+ <-> 3 NAD+ + 3 H2O + Hydrogen sulfide in the cytoplasmic. Sulfite + 3 NADH + 3 H+ <=> Hydrogen sulfide + 3 NAD+ + 3 H2O, no gene assigned.
- Ubiquinone + 2 H+ + 4 Hydrogen sulfide -> Ubiquinol + Polysulfide in the cytoplasmic. Hydrogen sulfide +Ubiquinone => Polysulfide + Ubiquinol, no gene assigned.
- Polysulfide + Hydrogen -> 2 H+ + 4 Hydrogen sulfide in the cytoplasmic. Hydrogen + Polysulfide => 4 Hydrogen sulfide + 2 H+ (EC 1.12.98.4), encoded by SULAZ_0893 or SULAZ_0892.
- O-Acetyl-L-serine + Hydrogen sulfide -> L-Cysteine + Acetate in the cytoplasmic. O-Acetyl-L-serine + Hydrogen sulfide => L-Cysteine + Acetate (EC 2.5.1.65, 2.5.1.47), encoded by cysM [SULAZ_1060].
- 2 Ferrocytochrome c [cytoplasmic] + Hydrogen sulfide [cytoplasmic] <-> 2 Ferricytochrome c [cytoplasmic] + 2 H+ [periplasmic] + Sulfur [cytoplasmic]. 2 Ferrocytochrome c (cytop) + Hydrogen sulfide (cytop) <=> Sulfur (cytop) + 2 H+ (perip) + 2 Ferricytochrome c (cytop) (EC 1.8.2.3), encoded by SULAZ_1677 or SULAZ_1679.
- [SoxY protein]-S-disulfanyl-L-cysteine [periplasmic] + 3 H2O [periplasmic] + 6 Ferricytochrome c [cytoplasmic] -> [SoxY protein]-S-sulfosulfanyl-L-cysteine [periplasmic] + 6 Ferrocytochrome c [cytoplasmic] + 6 H+ [periplasmic]. 3 H2O (perip) + [SoxY protein]-S-disulfanyl-L-cysteine (perip) + 6 Ferricytochrome c (cytop) => [SoxY protein]-S-sulfosulfanyl-L-cysteine (perip) + 6 H+ (perip) + 6 Ferrocytochrome c (cytop) (EC 1.8.2.6), no gene assigned.
- 2 Ferrocytochrome c [cytoplasmic] + Sulfite [cytoplasmic] + H2O [cytoplasmic] -> 2 Ferricytochrome c [cytoplasmic] + 2 H+ [periplasmic] + Sulfate [cytoplasmic]. H2O (cytop) + Sulfite (cytop) + 2 Ferrocytochrome c (cytop) => Sulfate (cytop) + 2 H+ (perip) + 2 Ferricytochrome c (cytop) (EC 1.8.2.1), no gene assigned.
- ATP + Sulfate <-> Diphosphate + Adenylyl sulfate in the cytoplasmic. ATP + Sulfate <=> Diphosphate + Adenylyl sulfate (EC 2.7.7.4), no gene assigned.
- Orthophosphate + Adenylyl sulfate <-> H2O + 3'-Phosphoadenylyl sulfate in the cytoplasmic. Orthophosphate + Adenylyl sulfate <=> H2O + 3'-Phosphoadenylyl sulfate (EC 3.1.3.7), encoded by SULAZ_1160.
- H2O + 3'-Phosphoadenylyl sulfate -> Adenosine 3',5'-bisphosphate + Sulfate in the cytoplasmic. 3'-Phosphoadenylyl sulfate + H2O => Sulfate + Adenosine 3',5'-bisphosphate (EC 3.6.2.2), no gene assigned.
- ATP + Adenylyl sulfate -> ADP + 3'-Phosphoadenylyl sulfate in the cytoplasmic. ATP + Adenylyl sulfate => ADP + 3'-Phosphoadenylyl sulfate (EC 2.7.1.25), no gene assigned.
- FAD + AMP + Sulfite <-> FADH2 + Adenylyl sulfate in the cytoplasmic. Adenylyl sulfate + FADH2 <=> AMP + Sulfite + FAD (EC 1.21.4.3), no gene assigned.
- Thiosulfate [periplasmic] + 2 Ferricytochrome c [cytoplasmic] + [SoxY protein]-S-sulfanyl-L-cysteine [periplasmic] -> 2 Ferrocytochrome c [cytoplasmic] + H+ [periplasmic] + [SoxY protein]-S-(2-sulfodisulfanyl)-L-cysteine [periplasmic]. Thiosulfate (perip) + 2 Ferricytochrome c (cytop) + [SoxY protein]-S-sulfanyl-L-cysteine (perip) => H+ (perip) + 2 Ferrocytochrome c (cytop) + [SoxY protein]-S-(2-sulfodisulfanyl)-L-cysteine (perip) (EC 2.8.5.2), encoded by SULAZ_1684.
- H2O + [SoxY protein]-S-(2-sulfodisulfanyl)-L-cysteine -> Sulfate + [SoxY protein]-S-disulfanyl-L-cysteine in the periplasmic. [SoxY protein]-S-(2-sulfodisulfanyl)-L-cysteine + H2O => [SoxY protein]-S-disulfanyl-L-cysteine + Sulfate (EC 3.1.6.20), no gene assigned.
- H2O + [SoxY protein]-S-sulfosulfanyl-L-cysteine -> Sulfate + [SoxY protein]-S-sulfanyl-L-cysteine in the periplasmic. [SoxY protein]-S-sulfosulfanyl-L-cysteine + H2O => [SoxY protein]-S-sulfanyl-L-cysteine + Sulfate (EC 3.1.6.20), no gene assigned.
- Oxygen + Sulfite + H2O -> Hydrogen peroxide + Sulfate in the cytoplasmic. Sulfite + Oxygen + H2O => Sulfate + Hydrogen peroxide (EC 1.8.3.1), encoded by SULAZ_0370.
- L-Serine + Acetyl-CoA -> O-Acetyl-L-serine + CoA in the cytoplasmic. L-Serine + Acetyl-CoA => O-Acetyl-L-serine + CoA (EC 2.3.1.30), no gene assigned.
- O-Acetyl-L-serine + Thiosulfate + Thioredoxin + H+ -> L-Cysteine + Acetate + Thioredoxin disulfide + Sulfite in the cytoplasmic. O-Acetyl-L-serine + Thiosulfate + Thioredoxin + H+ => L-Cysteine + Sulfite + Thioredoxin disulfide + Acetate (EC 2.5.1.49, 2.5.1.47), encoded by cysM [SULAZ_1060].

Genes: SULAZ_1408, SULAZ_1107, cysM, SULAZ_1677, SULAZ_1679, SULAZ_1160, SULAZ_0893, SULAZ_0892, SULAZ_1684, SULAZ_0370

Subsystem: Sulfur metabolism